iFap484 (SophiaSantos/DesignOptimizationMicrobialCommunities): genome-scale metabolic model of an organism or community that the file does not name
File iFap484.xml in the GitHub repository SophiaSantos/DesignOptimizationMicrobialCommunities.

The model has 711 reactions, 712 metabolites and 0 genes. Metabolites by compartment: cytosol 600, extra Cellular 101, boundary 11.
The model file names no subsystems; reactions are grouped by the subsystem or pathway that their identifiers have in BiGG, VMH, KEGG or MetaCyc, so a group may be only a fragment of its pathway.

Subsystems (reactions, genes):
- Cell Envelope Biosynthesis: 91, 0
- Exchange and demand reactions: 57, 0
- Reactions with no subsystem: 57, 0
- Alternate Carbon Metabolism: 52, 0
- Inorganic Ion Transport and Metabolism: 50, 0
- Transport, Inner Membrane: 48, 0
- Nucleotide Salvage Pathway: 46, 0
- Cofactor and Prosthetic Group Biosynthesis: 45, 0
- Glycerophospholipid metabolism: 33, 0
- Purine and Pyrimidine Biosynthesis: 20, 0
- tRNA charging: 19, 0
- Glycolysis / Gluconeogenesis: 17, 0
- Arginine and proline metabolism: 16, 0
- Membrane Lipid Metabolism: 15, 0
- Transport: 15, 0
- Valine, leucine, and isoleucine metabolism: 15, 0
- Threonine and Lysine Metabolism: 12, 0
- Tyrosine, Tryptophan, and Phenylalanine Metabolism: 11, 0
- Histidine metabolism: 10, 0
- Transport, Outer Membrane Porin: 10, 0
- Methionine Metabolism: 9, 0
- Citric Acid Cycle: 9, 0
- Pentose phosphate pathway: 6, 0
- Alanine and Aspartate Metabolism: 5, 0
- Pyruvate metabolism: 5, 0
- Anaplerotic Reactions: 4, 0
- Oxidative Phosphorylation: 4, 0
- Glycine and Serine Metabolism: 4, 0
- Folate Metabolism: 4, 0
- Transport, periplasmatic: 3, 0
- Glutamate metabolism: 3, 0
- Cysteine Metabolism: 2, 0
- Methylglyoxal Metabolism: 2, 0
- Respiration: 2, 0
- Murein Recycling: 2, 0
- Glycine, serine, alanine, and threonine metabolism: 2, 0
- Biomass and maintenance functions: 1, 0
- Purine synthesis: 1, 0
- Selenoamino acid metabolism: 1, 0
- Butanoate metabolism: 1, 0
- Cofactor and Prosthetic Group Metabolism: 1, 0
- Teichoic acid biosynthesis: 1, 0

Biomass reaction BIOMASS: 0.05684 L-Tryptophan + 40 H2O_H2O + 0.2411 L-Aspartate + 0.2158 L-Serine_C3H7NO3 + 0.02617 dTTP + 0.3432 L-Lysine + 0.2411 L-Asparagine + 0.2958 L-Arginine + 0.1379 L-Tyrosine + 0.02617 dATP + 0.1335 CTP + 0.001831 NAD+_C21H27N7O14P2 + 0.2905 L-Isoleucine_C6H13NO2 + 0.09158 L-Cysteine + 0.6126 Glycine + 0.1441 UTP + 0.2211 L-Proline + 0.000223 10-Formyltetrahydrofolate + 0.2632 L-Glutamate_C5H9NO4 + 0.02702 dGTP + 40 ATP + 0.02702 dCTP + 0.124 Crosslinked peptideglycan_C203H318N28O87P2 + 0.2632 L-Glutamine + 0.2151 GTP + 0.1537 L-Methionine + 0.000223 5,10-Methylenetetrahydrofolate + 0.5137 L-Alanine + 0.000447 NADP+_C21H28N7O17P3 + 0.1294 capsular polysaccharide linkage unit, LPL specific_C30H59O32P1 + 0.4232 L-Valine + 0.011843 Ammonium_H3N + 0.404 L-Leucine + 0.2537 L-Threonine + 0.09474 L-Histidine + 0.1759 L-Phenylalanine => 40 H+ + 40 Phosphate_H3O4P + 0.7739 Diphosphate_H4O7P2 + 40 ADP_C10H15N5O10P2